One subsystem of AGORA2 Lactobacillus acidipiscis KCTC 13900, a genome-scale metabolic model of Lactobacillus acidipiscis KCTC 13900, version 2.01: 3 reactions and 1 gene.
Reactions are grouped by the subsystem they have in other AGORA2 strains.

1. Myo-Inositol 1-Phosphatase, EC 3.1.3.25
   Water + 1D-myo-inositol 1-phosphate(2-) → myo-inositol + hydrogenphosphate  (cytoplasm)
   Genes: GSS_RS01130

2. Myo-Inositol 3-Phosphatase, EC 3.1.3.25
   Water + 1D-myo-inositol 3-phosphate(2-) → myo-inositol + hydrogenphosphate  (cytoplasm)
   Genes: GSS_RS01130

3. Myo-Inositol 4-Phosphatase, EC 3.1.3.25
   Water + 1D-myo-inositol 4-phosphate(2-) → myo-inositol + hydrogenphosphate  (cytoplasm)
   Genes: GSS_RS01130

Subsystem: Inositol phosphate metabolism